Biosynthesis of ansamycins in Gloeobacter violaceus (strain PCC 7421)
Subsystem of Path2Models BMID000000141633, a genome-scale metabolic model of Gloeobacter violaceus (strain PCC 7421). It holds 1 reaction and 1 gene.
The model assigns no subsystems; reactions are grouped by the KEGG pathway of their KEGG reaction, so a group may be only a fragment of its pathway. Arrows are two-way because the pipeline did not curate directions.

- sedoheptulose 7-phosphate(2-) + 1-deoxy-1-imino-D-erythrose 4-phosphate <=> 3-amino-3-deoxy-D-fructose 6-phosphate + D-ribose 5-phosphate in the intracellular. sedoheptulose-7-phosphate:D-glyceraldehyde-3-phosphate glycolaldehydetransferase (EC 2.2.1.-, 2.2.1.1), encoded by glr2297.